# Metabolic pathways - Lactobacillus paragasseri (part 3 of 3)
KEGG pathway lpw01100
Organism: Lactobacillus paragasseri (Prokaryotes > Bacteria > Bacilli > Lactobacillus)
Projected from a reference pathway through KEGG orthologs, so not all of it need apply to this organism.

Further reactions:
* Nicotinate D-ribonucleotide <=> Nicotinate D-ribonucleoside. Nicotinate D-ribonucleotide + H2O <=> Nicotinate D-ribonucleoside + Orthophosphate (R03346, EC 3.1.3.5). Catalysed by 5'-nucleotidase: LpgJCM5343_08840.
* NAD+ <=> NADP+. ATP + NAD+ <=> ADP + NADP+ (R00104, EC 2.7.1.23). Catalysed by NAD+ kinase: LpgJCM5343_13510.
* NAD+ <=> Nicotinamide. NAD+ + Histone N6-acetyl-L-lysine + H2O <=> Nicotinamide + Histone-L-lysine + O-Acetyl-ADP-ribose + H+ (R10633, EC 2.3.1.286). Catalysed by NAD-dependent protein deacetylase/lipoamidase: LpgJCM5343_00900.
* NAD+ <=> Nicotinamide. NAD+ + Protein N6-acetyl-L-lysine + H2O <=> Nicotinamide + Protein lysine + O-Acetyl-ADP-ribose + H+ (R10634, EC 2.3.1.286). Catalysed by NAD-dependent protein deacetylase/lipoamidase: LpgJCM5343_00900.
* dGDP <=> dGTP. dGTP + Pyruvate <=> dGDP + Phosphoenolpyruvate (R01858, EC 2.7.1.40). Catalysed by pyruvate kinase: pykF.
* dGDP <=> dGMP. ATP + dGMP <=> ADP + dGDP (R02090, EC 2.7.4.8). Catalysed by guanylate kinase: gmk.
* dCDP <=> dCMP. ATP + dCMP <=> ADP + dCDP (R01665, EC 2.7.4.25). Catalysed by CMP/dCMP kinase: cmk.
* L-Alanine <=> D-Alanine (R00401, EC 5.1.1.1). Catalysed by alanine racemase: alr (LpgJCM5343_02640).
* Formyl-CoA <=> Oxalyl-CoA. Oxalyl-CoA <=> Formyl-CoA + CO2 (R01908, EC 4.1.1.8). Catalysed by oxalyl-CoA decarboxylase: LpgJCM5343_02470.
* Formyl-CoA + Oxalate <=> Oxalyl-CoA + Formate. Formyl-CoA + Oxalate <=> Formate + Oxalyl-CoA (R07290, EC 2.8.3.16). Catalysed by formyl-CoA transferase: LpgJCM5343_02460.
* Pyridoxamine phosphate <=> Pyridoxamine. ATP + Pyridoxamine <=> ADP + Pyridoxamine phosphate (R02493, EC 2.7.1.35). Catalysed by pyridoxine kinase: pdxK.
* D-Gluconic acid <=> 6-Phospho-D-gluconate. ATP + D-Gluconic acid <=> ADP + 6-Phospho-D-gluconate (R01737, EC 2.7.1.12). Catalysed by gluconokinase: gntK (LpgJCM5343_03430).
* Thymidine <=> dTMP. ATP + Thymidine <=> ADP + dTMP (R01567, EC 2.7.1.21). Catalysed by thymidine kinase: tdk (LpgJCM5343_12510).
* Thymidine <=> dTMP. dTMP + H2O <=> Thymidine + Orthophosphate (R01569, EC 3.1.3.5). Catalysed by 5'-nucleotidase: LpgJCM5343_08840.
* Starch <=> Dextrin. Starch <=> Dextrin + Maltose (R02112, EC 3.2.1.133). Catalysed by cyclomaltodextrinase / maltogenic alpha-amylase / neopullulanase: LpgJCM5343_02160.
* Cyclomaltodextrin <=> Maltodextrin. Cyclomaltodextrin + H2O <=> Maltodextrin (R03122, EC 3.2.1.54). Catalysed by cyclomaltodextrinase / maltogenic alpha-amylase / neopullulanase: LpgJCM5343_02160.
* Maltodextrin <=> Maltose. Maltodextrin + H2O <=> Maltose (R11262, EC 3.2.1.133). Catalysed by cyclomaltodextrinase / maltogenic alpha-amylase / neopullulanase: LpgJCM5343_02160.
* Maltose <=> D-Glucose. Maltose + H2O <=> 2 D-Glucose (R00028, EC 3.2.1.20). Catalysed by alpha-glucosidase: LpgJCM5343_02150, LpgJCM5343_16610.
* Maltose <=> D-Glucose. Maltose + Orthophosphate <=> D-Glucose + beta-D-Glucose 1-phosphate (R01555, EC 2.4.1.8). Catalysed by maltose phosphorylase: mapA (LpgJCM5343_02170).
* Tetrahydrobiopterin <=> 7,8-Dihydrobiopterin. Tetrahydrobiopterin + NADP+ <=> 7,8-Dihydrobiopterin + NADPH + H+ (R11765, EC 1.5.1.3). Catalysed by dihydrofolate reductase: folA.
* Naringenin <=> Naringenin 7-O-beta-D-glucoside. Naringenin 7-O-beta-D-glucoside + H2O <=> Naringenin + beta-D-Glucose (R13081, EC 3.2.1.21). Catalysed by beta-glucosidase: LpgJCM5343_03460.
* (S)-4-Hydroxymandelonitrile <=> Dhurrin. Dhurrin + H2O <=> (S)-4-Hydroxymandelonitrile + beta-D-Glucose (R10035, EC 3.2.1.21). Catalysed by beta-glucosidase: LpgJCM5343_03460.
* Propanoate <=> Propanoyl phosphate. ATP + Propanoate <=> ADP + Propanoyl phosphate (R01353, EC 2.7.2.1). Catalysed by acetate kinase: ackA.
* D-Galactosamine 6-phosphate <=> D-Tagatose 6-phosphate. D-Galactosamine 6-phosphate + H2O <=> D-Tagatose 6-phosphate + Ammonia (R08365, EC 3.5.99.-). Catalysed by D-galactosamine 6-phosphate deaminase/isomerase: LpgJCM5343_01150.
* D-Tagatose 6-phosphate <=> D-Tagatose 1,6-bisphosphate. D-Tagatose 6-phosphate + ATP <=> D-Tagatose 1,6-bisphosphate + ADP (R03236, EC 2.7.1.11). Catalysed by 6-phosphofructokinase 1: pfkA.
* D-Tagatose 1,6-bisphosphate <=> D-Glyceraldehyde 3-phosphate. D-Tagatose 1,6-bisphosphate <=> Glycerone phosphate + D-Glyceraldehyde 3-phosphate (R01069, EC 4.1.2.40). Catalysed by tagatose 1,6-diphosphate aldolase: lacD (LpgJCM5343_01470).
* D-Tagatose 6-phosphate <=> D-Tagatose 1,6-bisphosphate. CTP + D-Tagatose 6-phosphate <=> CDP + D-Tagatose 1,6-bisphosphate (R03237, EC 2.7.1.11). Catalysed by 6-phosphofructokinase 1: pfkA.
* D-Tagatose 6-phosphate <=> D-Tagatose 1,6-bisphosphate. UTP + D-Tagatose 6-phosphate <=> UDP + D-Tagatose 1,6-bisphosphate (R03238, EC 2.7.1.11). Catalysed by 6-phosphofructokinase 1: pfkA.
* D-Tagatose 6-phosphate <=> D-Tagatose 1,6-bisphosphate. ITP + D-Tagatose 6-phosphate <=> IDP + D-Tagatose 1,6-bisphosphate (R03239, EC 2.7.1.11). Catalysed by 6-phosphofructokinase 1: pfkA.
* Putrescine <=> N-Acetylputrescine. Acetyl-CoA + Putrescine <=> CoA + N-Acetylputrescine (R01154, EC 2.3.1.57). Catalysed by diamine N-acetyltransferase: LpgJCM5343_09010.
* 3,4-Dihydroxymandelaldehyde <=> 3,4-Dihydroxyphenylethyleneglycol. 3,4-Dihydroxyphenylethyleneglycol + NAD+ <=> 3,4-Dihydroxymandelaldehyde + NADH + H+ (R04880, EC 1.1.1.1). Catalysed by acetaldehyde dehydrogenase / alcohol dehydrogenase: adhE.
* 3'-Phosphoadenylyl sulfate <=> Adenylyl sulfate. 3'-Phosphoadenylyl sulfate + H2O <=> Adenylyl sulfate + Orthophosphate (R00508, EC 3.1.3.7). Catalysed by bifunctional oligoribonuclease and PAP phosphatase NrnA: LpgJCM5343_04160.
* Galactitol <=> Galactitol 1-phosphate. Galactitol + Protein N(pi)-phospho-L-histidine <=> Galactitol 1-phosphate + Protein histidine (R05570, EC 2.7.1.200). Catalysed by galactitol PTS system EIIC component: LpgJCM5343_17570, LpgJCM5343_17580.
* UDP-L-arabinose <=> UDP-L-arabinofuranose (R09009, EC 5.4.99.9). Catalysed by UDP-galactopyranose mutase: glf.
* Lactose <=> alpha-D-Glucose + D-Galactose. Lactose + H2O <=> alpha-D-Glucose + D-Galactose (R01678, EC 3.2.1.23). Catalysed by beta-galactosidase: lacA (LpgJCM5343_05020).
* Lactose <=> Lactose 6'-phosphate. Protein N(pi)-phospho-L-histidine + Lactose <=> Protein histidine + Lactose 6'-phosphate (R04393, EC 2.7.1.207). Catalysed by lactose PTS system EIIA component: LpgJCM5343_03380, LpgJCM5343_04920; lactose PTS system EIICB component: LpgJCM5343_03390, LpgJCM5343_04930.
* Lactose 6'-phosphate <=> D-Galactose 6-phosphate. Lactose 6'-phosphate + H2O <=> beta-D-Glucose + D-Galactose 6-phosphate (R03256, EC 3.2.1.85). Catalysed by 6-phospho-beta-galactosidase: LpgJCM5343_03400, LpgJCM5343_04940.
* D-Galactose 6-phosphate <=> D-Tagatose 6-phosphate (R03240, EC 5.3.1.26). Catalysed by galactose-6-phosphate isomerase: lacA (LpgJCM5343_04840), lacB (LpgJCM5343_04850).
* Raffinose <=> Sucrose. Raffinose + H2O <=> D-Galactose + Sucrose (R01103, EC 3.2.1.22). Catalysed by alpha-galactosidase: galA (LpgJCM5343_02550).
* Raffinose <=> Melibiose. Raffinose + H2O <=> Melibiose + D-Fructose (R02410, EC 3.2.1.26). Catalysed by beta-fructofuranosidase: sacA.
* Melibiose <=> D-Glucose. Melibiose + H2O <=> D-Galactose + D-Glucose (R01101, EC 3.2.1.22). Catalysed by alpha-galactosidase: galA.
* Stachyose <=> D-Gal alpha 1->6D-Gal alpha 1->6D-Glucose. Stachyose + H2O <=> D-Gal alpha 1->6D-Gal alpha 1->6D-Glucose + D-Fructose (R03635, EC 3.2.1.26). Catalysed by beta-fructofuranosidase: sacA.
* D-Gal alpha 1->6D-Gal alpha 1->6D-Glucose <=> D-Galactose. D-Gal alpha 1->6D-Gal alpha 1->6D-Glucose + H2O <=> D-Galactose + Melibiose (R05549, EC 3.2.1.22). Catalysed by alpha-galactosidase: galA.
* Raffinose <=> Stachyose. Stachyose + H2O <=> Raffinose + D-Galactose (R03634, EC 3.2.1.22). Catalysed by alpha-galactosidase: galA.
* sn-Glycerol 3-phosphate <=> Glycerone phosphate. sn-Glycerol 3-phosphate + NAD+ <=> Glycerone phosphate + NADH + H+ (R00842, EC 1.1.1.94). Catalysed by glycerol-3-phosphate dehydrogenase (NAD(P)+): gpsA (LpgJCM5343_13240).
* sn-Glycerol 3-phosphate <=> Glycerone phosphate. sn-Glycerol 3-phosphate + NADP+ <=> Glycerone phosphate + NADPH + H+ (R00844, EC 1.1.1.94). Catalysed by glycerol-3-phosphate dehydrogenase (NAD(P)+): gpsA.
* sn-Glycerol 3-phosphate <=> 1-Acyl-sn-glycerol 3-phosphate. Acyl phosphate + sn-Glycerol 3-phosphate <=> 1-Acyl-sn-glycerol 3-phosphate + Orthophosphate (R12241, EC 2.3.1.275). Catalysed by acyl phosphate:glycerol-3-phosphate acyltransferase: LpgJCM5343_01770, plsY (LpgJCM5343_09500).
* 1,2-Diacyl-sn-glycerol <=> Phosphatidate. ATP + 1,2-Diacyl-sn-glycerol <=> ADP + Phosphatidate (R02240, EC 2.7.1.107). Catalysed by diacylglycerol kinase (ATP): LpgJCM5343_14950.
* Diglucosyldiacylglycerol <=> Glycerophosphoglycoglycerolipid. Phosphatidylglycerol + Diglucosyldiacylglycerol <=> 1,2-Diacyl-sn-glycerol + Glycerophosphoglycoglycerolipid (R05081, EC 2.7.8.20). Catalysed by lipoteichoic acid synthase: LpgJCM5343_12580, LpgJCM5343_15400.
* 1,2-Diacyl-sn-glycerol <=> 1,2-Diacyl-3-alpha-D-glucosyl-sn-glycerol. UDP-glucose + 1,2-Diacyl-sn-glycerol <=> UDP + 1,2-Diacyl-3-alpha-D-glucosyl-sn-glycerol (R10850, EC 2.4.1.337). Catalysed by 1,2-diacylglycerol 3-alpha-glucosyltransferase: LpgJCM5343_15430.
* alpha-Kojibiosyldiacylglycerol <=> Glycerophosphoglycoglycerolipid. Phosphatidylglycerol + alpha-Kojibiosyldiacylglycerol <=> 1,2-Diacyl-sn-glycerol + Glycerophosphoglycoglycerolipid (R10849, EC 2.7.8.20). Catalysed by lipoteichoic acid synthase: LpgJCM5343_12580, LpgJCM5343_15400.
* N-Acetyl-D-glucosamine 6-phosphate <=> D-Glucosamine 6-phosphate. N-Acetyl-D-glucosamine 6-phosphate + H2O <=> D-Glucosamine 6-phosphate + Acetate (R02059, EC 3.5.1.25). Catalysed by N-acetylglucosamine-6-phosphate deacetylase: nagA (LpgJCM5343_01160).
* N-Acetyl-D-glucosamine 6-phosphate <=> N-Acetyl-D-mannosamine 6-phosphate (R02087, EC 5.1.3.9). Catalysed by N-acylglucosamine-6-phosphate 2-epimerase: nanE (LpgJCM5343_16200).
* N-Acetyl-D-glucosamine 6-phosphate <=> N-Acetylmuramic acid 6-phosphate. (R)-Lactate + N-Acetyl-D-glucosamine 6-phosphate <=> N-Acetylmuramic acid 6-phosphate + H2O (R08555, EC 4.2.1.126). Catalysed by N-acetylmuramic acid 6-phosphate etherase: LpgJCM5343_17820.
* Taurocholate <=> Cholic acid. Taurocholate + H2O <=> Cholic acid + Taurine (R02797, EC 3.5.1.24). Catalysed by choloylglycine hydrolase: LpgJCM5343_07940, LpgJCM5343_09970.
* Glycocholate <=> Cholic acid. Glycocholate + H2O <=> Cholic acid + Glycine (R05835, EC 3.5.1.24). Catalysed by choloylglycine hydrolase: LpgJCM5343_07940, LpgJCM5343_09970.
* Lactosylceramide <=> Globotriaosylceramide. H2O + Globotriaosylceramide <=> D-Galactose + Lactosylceramide (R05961, EC 3.2.1.22). Catalysed by alpha-galactosidase: galA.
* CDP-diacylglycerol <=> Phosphatidylglycerophosphate. CDP-diacylglycerol + sn-Glycerol 3-phosphate <=> CMP + Phosphatidylglycerophosphate (R01801, EC 2.7.8.5). Catalysed by CDP-diacylglycerol---glycerol-3-phosphate 3-phosphatidyltransferase: pgsA (LpgJCM5343_13370).
* Cardiolipin <=> Phosphatidylglycerol. 2 Phosphatidylglycerol <=> Cardiolipin + Glycerol (R07390, EC 2.7.8.-). Catalysed by cardiolipin synthase A/B: cls (LpgJCM5343_00920), cls (LpgJCM5343_07830).
* D-Glucose 6-phosphate <=> D-Fructose 6-phosphate (R00771, EC 5.3.1.9). Catalysed by glucose-6-phosphate isomerase: pgi.
* Lactosylceramide <=> Glucosylceramide. Lactosylceramide + H2O <=> Glucosylceramide + D-Galactose (R03355, EC 3.2.1.23). Catalysed by beta-galactosidase: lacA.
* Cys-Gly <=> Glycine + L-Cysteine. Cys-Gly + H2O <=> L-Cysteine + Glycine (R00899, EC 3.4.11.2). Catalysed by aminopeptidase N: pepN (LpgJCM5343_06110).
* R-S-Cysteinylglycine <=> S-Substituted L-cysteine. R-S-Cysteinylglycine + H2O <=> S-Substituted L-cysteine + Glycine (R04951, EC 3.4.11.2). Catalysed by aminopeptidase N: pepN.
* Glutathione disulfide <=> Glutathione. 2 Glutathione + NADP+ <=> Glutathione disulfide + NADPH + H+ (R00115, EC 1.8.1.7). Catalysed by glutathione reductase (NADPH): LpgJCM5343_00390.
* Peptide <=> L-Proline. Peptide + H2O <=> L-Proline + Peptide (R00135, EC 3.4.11.5). Catalysed by proline iminopeptidase: pepR1 (LpgJCM5343_00510), pepR1 (LpgJCM5343_17740).
* L-Asparagine <=> L-Aspartate. ATP + L-Aspartate + Ammonia <=> AMP + Diphosphate + L-Asparagine (R00483, EC 6.3.1.1). Catalysed by aspartate--ammonia ligase: asnA (LpgJCM5343_17190).
* L-Asparagine <=> L-Aspartate. L-Asparagine + H2O <=> L-Aspartate + Ammonia (R00485, EC 3.5.1.1). Catalysed by L-asparaginase: ansB (LpgJCM5343_08050).
* L-Asparagine <=> L-Aspartate. ATP + L-Aspartate + L-Glutamine + H2O <=> AMP + Diphosphate + L-Asparagine + L-Glutamate (R00578, EC 6.3.5.4). Catalysed by asparagine synthase (glutamine-hydrolysing): asnB (LpgJCM5343_01360).
* ITP <=> IMP. ITP + H2O <=> IMP + Diphosphate (R00720, EC 3.6.1.66). Catalysed by XTP/dITP diphosphohydrolase: LpgJCM5343_04270.
* Ethanol <=> Acetaldehyde. Ethanol + NAD+ <=> Acetaldehyde + NADH + H+ (R00754, EC 1.1.1.1). Catalysed by acetaldehyde dehydrogenase / alcohol dehydrogenase: adhE.
* Maltose 6'-phosphate <=> D-Glucose 6-phosphate. H2O + Maltose 6'-phosphate <=> D-Glucose + D-Glucose 6-phosphate (R00838, EC 3.2.1.122). Catalysed by maltose-6'-phosphate glucosidase: LpgJCM5343_15870.
* P1,P4-Bis(5'-uridyl) tetraphosphate <=> UTP. P1,P4-Bis(5'-uridyl) tetraphosphate + H2O <=> UTP + UMP (R00969, EC 3.6.1.17). Catalysed by bis(5'-nucleosidyl)-tetraphosphatase: mutT.
* D-Ribose <=> D-Ribose 5-phosphate. ATP + D-Ribose <=> ADP + D-Ribose 5-phosphate (R01051, EC 2.7.1.15). Catalysed by ribokinase: rbsK (LpgJCM5343_05790).
* ADP-ribose <=> D-Ribose 5-phosphate. ADP-ribose + H2O <=> AMP + D-Ribose 5-phosphate (R01054, EC 3.6.1.13, 3.6.1.-). Catalysed by ADP-ribose diphosphatase: LpgJCM5343_11950.
* Butanal <=> Butanoyl-CoA. Butanal + CoA + NAD+ <=> Butanoyl-CoA + NADH + H+ (R01172, EC 1.2.1.10). Catalysed by acetaldehyde dehydrogenase / alcohol dehydrogenase: adhE.
* P1,P4-Bis(5'-guanosyl) tetraphosphate <=> GTP. P1,P4-Bis(5'-guanosyl) tetraphosphate + H2O <=> GTP + GMP (R01232, EC 3.6.1.17). Catalysed by bis(5'-nucleosidyl)-tetraphosphatase: mutT.
* Cob(I)alamin <=> Cobamide coenzyme. ATP + Cob(I)alamin <=> Triphosphate + Cobamide coenzyme (R01492, EC 2.5.1.17). Catalysed by cob(I)alamin adenosyltransferase: cobO.
* Deoxycytidine <=> dCMP. dCMP + H2O <=> Deoxycytidine + Orthophosphate (R01664, EC 3.1.3.5). Catalysed by 5'-nucleotidase: LpgJCM5343_08840.
* Nicotinamide-beta-riboside <=> Nicotinamide D-ribonucleotide. Nicotinamide D-ribonucleotide + H2O <=> Nicotinamide-beta-riboside + Orthophosphate (R02323, EC 3.1.3.5). Catalysed by 5'-nucleotidase: LpgJCM5343_08840.
* Nicotinamide D-ribonucleotide <=> NAD+. ATP + Nicotinamide D-ribonucleotide <=> Diphosphate + NAD+ (R00137, EC 2.7.7.18). Catalysed by nicotinate-nucleotide adenylyltransferase: nadD.
* Deoxyuridine <=> dUMP. ATP + Deoxyuridine <=> ADP + dUMP (R02099, EC 2.7.1.21). Catalysed by thymidine kinase: tdk.
* Deoxyuridine <=> dUMP. dUMP + H2O <=> Deoxyuridine + Orthophosphate (R02102, EC 3.1.3.5). Catalysed by 5'-nucleotidase: LpgJCM5343_08840.
* beta-D-Fructose 6-phosphate <=> alpha-D-Glucose 6-phosphate. alpha-D-Glucose 6-phosphate <=> beta-D-Fructose 6-phosphate (R02740, EC 5.3.1.9). Catalysed by glucose-6-phosphate isomerase: pgi.
* 2-Deoxy-D-ribose 5-phosphate <=> D-Glyceraldehyde 3-phosphate. 2-Deoxy-D-ribose 5-phosphate <=> D-Glyceraldehyde 3-phosphate + Acetaldehyde (R01066, EC 4.1.2.4). Catalysed by deoxyribose-phosphate aldolase: deoC (LpgJCM5343_14320).
* 2-Deoxy-D-ribose 5-phosphate <=> Deoxyribose. 2-Deoxy-D-ribose 5-phosphate + ADP <=> Deoxyribose + ATP (R02750, EC 2.7.1.15). Catalysed by ribokinase: rbsK.
* 3-Oxoacyl-[acyl-carrier protein] <=> (3R)-3-Hydroxyacyl-[acyl-carrier protein]. (3R)-3-Hydroxyacyl-[acyl-carrier protein] + NADP+ <=> 3-Oxoacyl-[acyl-carrier protein] + NADPH + H+ (R02767, EC 1.1.1.100). Catalysed by 3-oxoacyl-[acyl-carrier protein] reductase: fabG.
* UDP-N-acetylmuramoyl-L-alanine <=> UDP-N-acetylmuramoyl-L-alanyl-D-glutamate. ATP + UDP-N-acetylmuramoyl-L-alanine + D-Glutamate <=> ADP + Orthophosphate + UDP-N-acetylmuramoyl-L-alanyl-D-glutamate (R02783, EC 6.3.2.9). Catalysed by UDP-N-acetylmuramoylalanine--D-glutamate ligase: murD (LpgJCM5343_12060).
* UDP-N-acetylmuramoyl-L-alanyl-gamma-D-glutamyl-L-lysine <=> UDPMurNAc(oyl-L-Ala-D-gamma-Glu-L-Lys-D-Ala-D-Ala). ATP + UDP-N-acetylmuramoyl-L-alanyl-gamma-D-glutamyl-L-lysine + D-Alanyl-D-alanine <=> ADP + Orthophosphate + UDPMurNAc(oyl-L-Ala-D-gamma-Glu-L-Lys-D-Ala-D-Ala) (R04573, EC 6.3.2.10). Catalysed by UDP-N-acetylmuramoyl-tripeptide--D-alanyl-D-alanine ligase: murF.
* UDPMurNAc(oyl-L-Ala-D-gamma-Glu-L-Lys-D-Ala-D-Ala) <=> MurAc(oyl-L-Ala-D-gamma-Glu-L-Lys-D-Ala-D-Ala)-diphospho-undecaprenol. UDPMurNAc(oyl-L-Ala-D-gamma-Glu-L-Lys-D-Ala-D-Ala) + di-trans,poly-cis-Undecaprenyl phosphate <=> UMP + MurAc(oyl-L-Ala-D-gamma-Glu-L-Lys-D-Ala-D-Ala)-diphospho-undecaprenol (R05629, EC 2.7.8.13). Catalysed by phospho-N-acetylmuramoyl-pentapeptide-transferase: mraY.
* MurAc(oyl-L-Ala-D-gamma-Glu-L-Lys-D-Ala-D-Ala)-diphospho-undecaprenol <=> Undecaprenyl-diphospho-N-acetylmuramoyl-(N-acetylglucosamine)-L-alanyl-gamma-D-glutamyl-L-lysyl-D-alanyl-D-alanine. MurAc(oyl-L-Ala-D-gamma-Glu-L-Lys-D-Ala-D-Ala)-diphospho-undecaprenol + UDP-N-acetyl-alpha-D-glucosamine <=> Undecaprenyl-diphospho-N-acetylmuramoyl-(N-acetylglucosamine)-L-alanyl-gamma-D-glutamyl-L-lysyl-D-alanyl-D-alanine + UDP (R05662, EC 2.4.1.227). Catalysed by UDP-N-acetylglucosamine--N-acetylmuramyl-(pentapeptide) pyrophosphoryl-undecaprenol N-acetylglucosamine transferase: murG.
* Undecaprenyl-diphospho-N-acetylmuramoyl-(N-acetylglucosamine)-L-alanyl-gamma-D-glutamyl-L-lysyl-D-alanyl-D-alanine <=> Undecaprenyl-diphospho-N-acetylmuramoyl-(N-acetylglucosamine)-L-alanyl-D-isoglutaminyl-L-lysyl-D-alanyl-D-alanine. ATP + Undecaprenyl-diphospho-N-acetylmuramoyl-(N-acetylglucosamine)-L-alanyl-gamma-D-glutamyl-L-lysyl-D-alanyl-D-alanine + Ammonia <=> ADP + Orthophosphate + Undecaprenyl-diphospho-N-acetylmuramoyl-(N-acetylglucosamine)-L-alanyl-D-isoglutaminyl-L-lysyl-D-alanyl-D-alanine (R05030, EC 6.3.5.13). Catalysed by lipid II isoglutaminyl synthase (glutamine-hydrolysing): LpgJCM5343_17160; lipid II isoglutaminyl synthase (glutamine-hydrolysing): murE (LpgJCM5343_12520).
* P1,P4-Bis(5'-xanthosyl) tetraphosphate <=> XTP. P1,P4-Bis(5'-xanthosyl) tetraphosphate + H2O <=> XTP + Xanthosine 5'-phosphate (R02805, EC 3.6.1.17). Catalysed by bis(5'-nucleosidyl)-tetraphosphatase: mutT.
* XTP <=> Xanthosine 5'-phosphate. XTP + H2O <=> Xanthosine 5'-phosphate + Diphosphate (R02720, EC 3.6.1.66). Catalysed by XTP/dITP diphosphohydrolase: LpgJCM5343_04270.
* Pantetheine <=> Pantetheine 4'-phosphate. ATP + Pantetheine <=> ADP + Pantetheine 4'-phosphate (R02971, EC 2.7.1.33). Catalysed by type I pantothenate kinase: coaA.
* 3-Mercaptolactate <=> Mercaptopyruvate. 3-Mercaptolactate + NAD+ <=> Mercaptopyruvate + NADH + H+ (R03104, EC 1.1.1.27). Catalysed by L-lactate dehydrogenase: ldh, LpgJCM5343_15200.
* UDP-N-acetylmuramoyl-L-alanine <=> UDP-N-acetylmuramate. ATP + UDP-N-acetylmuramate + L-Alanine <=> ADP + Orthophosphate + UDP-N-acetylmuramoyl-L-alanine (R03193, EC 6.3.2.8). Catalysed by UDP-N-acetylmuramate--alanine ligase: murC (LpgJCM5343_14340).
* 2-Carboxy-2,5-dihydro-5-oxofuran-2-acetate <=> 2-Oxo-2,3-dihydrofuran-5-acetate. 2-Carboxy-2,5-dihydro-5-oxofuran-2-acetate <=> 2-Oxo-2,3-dihydrofuran-5-acetate + CO2 (R03470, EC 4.1.1.44). Catalysed by 4-carboxymuconolactone decarboxylase: pcaC (LpgJCM5343_15360).
* 2',3'-Cyclic AMP <=> 3'-AMP. 2',3'-Cyclic AMP + H2O <=> 3'-AMP (R03537, EC 3.1.4.16). Catalysed by 2',3'-cyclic-nucleotide 2'-phosphodiesterase / 3'-nucleotidase: cpdB (LpgJCM5343_10920).
* 3'-AMP <=> Adenosine. 3'-AMP + H2O <=> Adenosine + Orthophosphate (R01562, EC 3.1.3.6). Catalysed by 2',3'-cyclic-nucleotide 2'-phosphodiesterase / 3'-nucleotidase: cpdB.
* 2',3'-Cyclic UMP <=> 3'-UMP. 2',3'-Cyclic UMP + H2O <=> 3'-UMP (R03538, EC 3.1.4.16). Catalysed by 2',3'-cyclic-nucleotide 2'-phosphodiesterase / 3'-nucleotidase: cpdB.
* 3'-UMP <=> Uridine. 3'-UMP + H2O <=> Uridine + Orthophosphate (R01877, EC 3.1.3.6). Catalysed by 2',3'-cyclic-nucleotide 2'-phosphodiesterase / 3'-nucleotidase: cpdB.
* Carbamate <=> Carbamoyl phosphate. ATP + Carbamate <=> ADP + Carbamoyl phosphate (R01395, EC 6.3.5.5). Catalysed by carbamoyl-phosphate synthase large subunit: carB; carbamoyl-phosphate synthase small subunit: carA.
* Phylloquinone <=> Phylloquinol. Phylloquinone + NADH + H+ <=> Phylloquinol + NAD+ (R03816, EC 1.6.5.2). Catalysed by NAD(P)H dehydrogenase (quinone): LpgJCM5343_03200.
* Glutaminyl-tRNA <=> L-Glutamyl-tRNA(Gln). Glutaminyl-tRNA + L-Glutamate + Orthophosphate + ADP <=> L-Glutamyl-tRNA(Gln) + L-Glutamine + ATP + H2O (R03905, EC 6.3.5.7). Catalysed by aspartyl-tRNA(Asn)/glutamyl-tRNA(Gln) amidotransferase subunit A: gatA (LpgJCM5343_14970); aspartyl-tRNA(Asn)/glutamyl-tRNA(Gln) amidotransferase subunit B: gatB (LpgJCM5343_14960); aspartyl-tRNA(Asn)/glutamyl-tRNA(Gln) amidotransferase subunit C: gatC (LpgJCM5343_14980).
* L-Glutamyl-tRNA(Gln) <=> L-Glutamate. ATP + L-Glutamate + tRNA(Gln) <=> AMP + Diphosphate + L-Glutamyl-tRNA(Gln) (R03651, EC 6.1.1.24). Catalysed by nondiscriminating glutamyl-tRNA synthetase: glnS.
* 2',3'-Cyclic CMP <=> 3'-CMP. 2',3'-Cyclic CMP + H2O <=> 3'-CMP (R03929, EC 3.1.4.16). Catalysed by 2',3'-cyclic-nucleotide 2'-phosphodiesterase / 3'-nucleotidase: cpdB.
* 3'-CMP <=> Cytidine. 3'-CMP + H2O <=> Cytidine + Orthophosphate (R02370, EC 3.1.3.6). Catalysed by 2',3'-cyclic-nucleotide 2'-phosphodiesterase / 3'-nucleotidase: cpdB.
* alpha-D-Galactosyl-(1->4)-beta-D-galactosyl-(1->4)-beta-D-glucosyl-(1<->1)-ceramide <=> Lactosylceramide. alpha-D-Galactosyl-(1->4)-beta-D-galactosyl-(1->4)-beta-D-glucosyl-(1<->1)-ceramide + H2O <=> D-Galactose + Lactosylceramide (R03618, EC 3.2.1.22). Catalysed by alpha-galactosidase: galA.
* L-Selenocystathionine <=> Selenohomocysteine. L-Selenocystathionine + H2O <=> Selenohomocysteine + Ammonia + Pyruvate (R04941, EC 4.4.1.13). Catalysed by cysteine-S-conjugate beta-lyase: patB.
* L-Selenomethionine <=> Selenomethionyl-tRNA(Met). ATP + L-Selenomethionine + tRNA(Met) <=> AMP + Diphosphate + Selenomethionyl-tRNA(Met) (R04773, EC 6.1.1.10). Catalysed by methionyl-tRNA synthetase: metG (LpgJCM5343_02060).
* D-Urobilinogen <=> Bilirubin beta-diglucuronide. Bilirubin beta-diglucuronide + 2 H2O + 3 Reduced acceptor <=> D-Urobilinogen + 2 D-Glucuronate + 3 Acceptor (R04979, EC 3.2.1.31). Catalysed by beta-glucuronidase: LpgJCM5343_09960.
* 2',3'-Cyclic GMP <=> Guanosine 3'-phosphate. 2',3'-Cyclic GMP + H2O <=> Guanosine 3'-phosphate (R05135, EC 3.1.4.16). Catalysed by 2',3'-cyclic-nucleotide 2'-phosphodiesterase / 3'-nucleotidase: cpdB.
* Guanosine 3'-phosphate <=> Guanosine. Guanosine 3'-phosphate + H2O <=> Guanosine + Orthophosphate (R02148, EC 3.1.3.6). Catalysed by 2',3'-cyclic-nucleotide 2'-phosphodiesterase / 3'-nucleotidase: cpdB.
* trans-3-Chloroallyl aldehyde <=> trans-3-Chloro-2-propene-1-ol. trans-3-Chloro-2-propene-1-ol + NAD+ <=> trans-3-Chloroallyl aldehyde + NADH + H+ (R05233, EC 1.1.1.1). Catalysed by acetaldehyde dehydrogenase / alcohol dehydrogenase: adhE.
* cis-3-Chloroallyl aldehyde <=> cis-3-Chloro-2-propene-1-ol. cis-3-Chloro-2-propene-1-ol + NAD+ <=> cis-3-Chloroallyl aldehyde + NADH + H+ (R05234, EC 1.1.1.1). Catalysed by acetaldehyde dehydrogenase / alcohol dehydrogenase: adhE.
* D-Sorbitol <=> Sorbitol 6-phosphate. Protein N(pi)-phospho-L-histidine + D-Sorbitol <=> Protein histidine + Sorbitol 6-phosphate (R05820, EC 2.7.1.198). Catalysed by glucitol/sorbitol PTS system EIIA component: LpgJCM5343_13460.
* N-Acetyl-D-galactosamine <=> N-Acetyl-D-galactosamine 6-phosphate. N-Acetyl-D-galactosamine + Protein N(pi)-phospho-L-histidine <=> N-Acetyl-D-galactosamine 6-phosphate + Protein histidine (R08366, EC 2.7.1.-). Catalysed by N-acetylgalactosamine PTS system EIIA component: manX (LpgJCM5343_14270).
* D-Galactosamine <=> D-Galactosamine 6-phosphate. D-Galactosamine + Protein N(pi)-phospho-L-histidine <=> D-Galactosamine 6-phosphate + Protein histidine (R08367, EC 2.7.1.-). Catalysed by N-acetylgalactosamine PTS system EIIA component: manX.
* FADH2 <=> FAD. FADH2 + NAD+ <=> FAD + NADH + H+ (R09748, EC 1.5.1.36). Catalysed by flavin reductase (NADH) subunit 1: LpgJCM5343_16820; flavin reductase (NADH) subunit 2: LpgJCM5343_16810.
* Reduced riboflavin <=> Riboflavin. Reduced riboflavin + NAD+ <=> Riboflavin + NADH + H+ (R09750, EC 1.5.1.36). Catalysed by flavin reductase (NADH) subunit 1: LpgJCM5343_16820; flavin reductase (NADH) subunit 2: LpgJCM5343_16810.
* scyllo-Inositol <=> 2,4,6/3,5-Pentahydroxycyclohexanone. scyllo-Inositol + NADP+ <=> 2,4,6/3,5-Pentahydroxycyclohexanone + NADPH + H+ (R09954, EC 1.1.1.-). Catalysed by scyllo-inositol 2-dehydrogenase (NADP+): LpgJCM5343_01650.
* Linamarin <=> Acetone cyanohydrin. Linamarin + H2O <=> Acetone cyanohydrin + beta-D-Glucose (R10040, EC 3.2.1.21). Catalysed by beta-glucosidase: LpgJCM5343_03460.
* Acyl-[acyl-carrier protein] <=> Acyl phosphate. Acyl-[acyl-carrier protein] + Orthophosphate <=> Acyl phosphate + Acyl-carrier protein (R12240, EC 2.3.1.274). Catalysed by phosphate acyltransferase: plsX (LpgJCM5343_07250).
* Daidzin <=> Daidzein. Daidzin + H2O <=> Daidzein + beta-D-Glucose (R13051, EC 3.2.1.21). Catalysed by beta-glucosidase: LpgJCM5343_03460.

Other genes on the map:
* mgtA (LpgJCM5343_07880): cation-transporting ATPase [K01535; EC 7.1.2.1]
* atpB (LpgJCM5343_12460): F0F1 ATP synthase subunit A [K02108]
* atpF (LpgJCM5343_12440): F0F1 ATP synthase subunit B [K02109]
* atpE (LpgJCM5343_12450): F0F1 ATP synthase subunit C [K02110]
* atpA (LpgJCM5343_12420): F0F1 ATP synthase subunit alpha [K02111; EC 7.1.2.2, 7.2.2.1]
* atpD (LpgJCM5343_12400): F0F1 ATP synthase subunit beta [K02112; EC 7.1.2.2, 7.2.2.1]
* atpH (LpgJCM5343_12430): F0F1 ATP synthase subunit delta [K02113]
* atpC (LpgJCM5343_12390): F0F1 ATP synthase subunit epsilon [K02114]
* atpG (LpgJCM5343_12410): F0F1 ATP synthase subunit gamma [K02115]
* nagB (LpgJCM5343_17860): glucosamine-6-phosphate deaminase [K02564; EC 3.5.99.6]
* mrcB (LpgJCM5343_04350): transglycosylase [K03693]
* LpgJCM5343_09240: penicillin-binding protein 1A [K05366; EC 2.4.99.28, 3.4.16.4]
* dacC (LpgJCM5343_04560): D-alanyl-D-alanine carboxypeptidase [K07258; EC 3.4.16.4]
* LpgJCM5343_16160: hypothetical protein [K07258; EC 3.4.16.4]
* ftsI (LpgJCM5343_12080): penicillin-binding protein 2B [K08724]
* LpgJCM5343_14560: penicillin-binding protein 2A [K12555; EC 2.4.99.28, 3.4.16.4]
* ftsI (LpgJCM5343_13850): penicillin-binding protein 2B [K21465]

Modules complete in this genome:
* C10-C20 isoprenoid biosynthesis, bacteria (M00364)
* C1-unit interconversion, prokaryotes (M00140)
* Glycolysis, core module involving three-carbon compounds (M00002)
* PRPP biosynthesis, ribose-5P => PRPP (M00005)
* Pentose phosphate pathway, oxidative phase, glucose-6P => ribulose-5P (M00006)
* Threonine biosynthesis, aspartate => homoserine => threonine (M00018)
* Coenzyme A biosynthesis, pantothenate => CoA (M00120)
* Galactose degradation, Leloir pathway, galactose => alpha-D-glucose-1P (M00632)
* UDP-Gal biosynthesis, Gal => UDP-Gal (M00554)
* F-type ATPase, prokaryotes and chloroplasts (M00157)
* Phosphate acetyltransferase-acetate kinase pathway, acetyl-CoA => acetate (M00579)
* dTDP-L-Rha biosynthesis, Glc-1P => dTDP-L-Rha (M00793)
* UDP-GlcNAc biosynthesis, prokaryotes, Fru-6P => UDP-GlcNAc (M00909)
* UDP-MurNAc biosynthesis, Fru-6P => UDP-MurNAc (M00995)
* UDP-Galf biosynthesis, UDP-Glc => UDP-Galf (M01004)
